One subsystem of 626522.11 (emmamglass/ProbioticsAndWomensHealth), a genome-scale metabolic model of Alloprevotella tannerae ATCC 51259: 7 reactions and 9 genes.
The model file names no subsystems; reactions are grouped by the subsystem or pathway that their identifiers have in BiGG, VMH, KEGG or MetaCyc, so a group may be only a fragment of its pathway.
The model names genes by KEGG entries, such as pbt:ING2E5B_1901. These are probably homologs, not this organism's own genes.

- UDP-glucose <-> UDP-galactose in the cytosol. 4-epimerase (EC 5.1.3.2), encoded by pbt:ING2E5B_1901 or mtu:Rv0806c or alq:C7Y71_001545.
- beta-Lactose + H2O <-> beta D-Galactose + ALPHA-D-GLUCOSE in the cytosol. Lactose galactohydrolase (EC 3.2.1.108), encoded by alq:C7Y71_005080 or btho:Btheta7330_03323 or fls:GLV81_10835 or alus:STSP2_02529.
- D-Tagatose 6-phosphate + CTP <-> D-Tagatose 1,6-biphosphate + H+ + CDP in the cytosol. CTP:D-Tagatose 6-phosphate 1-phosphotransferase (EC 2.7.1.11), encoded by alq:C7Y71_001675.
- ITP + D-Tagatose 6-phosphate <-> IDP + H+ + D-Tagatose 1,6-biphosphate in the cytosol. ITP:D-Tagatose 6-phosphate 1-phosphotransferase (EC 2.7.1.11), encoded by alq:C7Y71_001675.
- UTP + D-Tagatose 6-phosphate <-> UDP + H+ + D-Tagatose 1,6-biphosphate in the cytosol. UTP:D-Tagatose 6-phosphate 1-phosphotransferase (EC 2.7.1.11), encoded by alq:C7Y71_001675.
- ATP + D-Tagatose 6-phosphate <-> ADP + H+ + D-Tagatose 1,6-biphosphate in the cytosol. ATP:D-tagatose-6-phosphate 1-phosphotransferase (EC 2.7.1.11, 2.7.1.144, 2.7.1.56), encoded by alq:C7Y71_001675.
- ATP + Galactose <-> D-Galactose 1-phosphate + ADP + H+ in the cytosol. ATP:D-galactose 1-phosphotransferase (EC 2.7.1.6), encoded by alq:C7Y71_001735.

Genes: pbt:ING2E5B_1901, mtu:Rv0806c, alq:C7Y71_001545, alq:C7Y71_005080, btho:Btheta7330_03323, fls:GLV81_10835, alus:STSP2_02529, alq:C7Y71_001675, alq:C7Y71_001735

Subsystem: Galactose metabolism